1496.5981.PATRIC.KEGGprot.bhi (csbl/cdifficile_diet_interactions), a genome-scale metabolic model of an organism or community that the file does not name: subsystems with one or two reactions
The model file names no subsystems; reactions are grouped by the subsystem or pathway that their identifiers have in BiGG, VMH, KEGG or MetaCyc, so a group may be only a fragment of its pathway.
Gene identifiers with a prefix, such as cdf:CD630_28420, appear to be sequence matches in KEGG and can belong to other species.

Styrene degradation
- PACT + NH3 -> Benzyl cyanide + 2 H2O + H+ in the cytosol. NIT2 (NITRILASE 2) (EC 3.5.5.1), encoded by cdf:CD630_28420 or lrs:PX52LOC_04805.
- Acrylamide + H2O -> Acrylate + NH3 in the cytosol. Acrylamidase (EC 3.5.1.4), encoded by fbt:D770_25305 or lagg:B0E33_10030 or vei:Veis_0353.

Biosynthesis of ansamycins
- Aminofructose 6-phosphate + ribose-5-phosphate <-> Iminoerythrose 4-phosphate + Sedoheptulose7-phosphate in the cytosol. 1-deoxy-1-imino-D-erythrose 4-phosphate synthase (EC 2.2.1.1), encoded by apv:Apar_0129 or cdf:CD630_23220 or cdf:CD630_34600 or rfa:A3L23_04943 or cdf:CD630_23210 or cdf:CD630_34590.

Carbon fixation in photosynthetic organisms
- D-fructose-6-phosphate + Glyceraldehyde3-phosphate <-> D-Erythrose4-phosphate + D-Xylulose5-phosphate in the cytosol. Transketolase, Putative (EC 2.2.1.1), encoded by apv:Apar_0129 or cdf:CD630_23220 or cdf:CD630_34600 or rfa:A3L23_04943 or cdf:CD630_23210 or cdf:CD630_34590.
- Glycerone-phosphate + D-Erythrose4-phosphate <-> Sedoheptulose 1,7-bisphosphate in the cytosol. Sedoheptulose 1,7-Bisphosphate D-Glyceraldehyde-3-Phosphate-Lyase (EC 4.1.2.-, 4.1.2.13), encoded by cdc:CD196_2932 or cdc:CD196_0388.

Inositol phosphate metabolism
- (+)-chiro-inositol + NAD <-> (2R,3R,4S,5S,6R)-2,3,4,5,6-pentahydroxycyclohexanone + NADH + H+ in the cytosol. D-Chiro-Inositol:Nad+ Oxidoreductase (EC 1.1.1.18, 1.1.1.369), encoded by phy:AJ81_08215.
- scyllo-Inositol + NADP <-> NADPH + H+ + 2-Inosose in the cytosol. scyllo-inositol:NADP+ oxidoreductase (EC 1.1.1.-, 1.1.1.371), encoded by sphz:E3D81_06335 or cdc:CD196_2699.

enterobacterial common antigen biosynthesis
- Undecaprenylphosphate + UDP-N-acetylglucosamine <-> UMP + Undecaprenyl diphospho N-acetyl-glucosamine in the cytosol. Udp-N-Acetyl-D-Glucosamine:Undecaprenyl-Phosphate N-Acetyl-D-Glucosamine Phosphotransferase (EC 2.7.8.33), encoded by pdc:CDIF630_01367.

S-methyl-5'-thioadenosine degradation III
- 5-Methylthioadenosine + H2O + H+ <-> 5'-Deoxy-5'-methylthioinosine + NH3 in the cytosol. S-Methyl-5'-Thioadenosine Amidohydrolase (EC 3.5.4.31), encoded by cdf:CD630_20820 or cdf:CD630_20890 or barc:AOA65_0527 or abao:BEQ56_08585 or cdf:CD630_27050.

Biosynthesis of vancomycin group antibiotics
- FMN + (S)-4-Hydroxymandelate <-> FMNH2 + 4-Hydroxybenzoylformate in the cytosol. rxn04482, encoded by pdc:CDIF630_01416 or cdc:CD196_2228.

Biosynthesis of 12-, 14- and 16-membered macrolides
- dTDP-L-mycarose + Demethyllactenocin <-> dTDP + Demethylmacrocin in the cytosol. Dtdp-L-Mycarose:Demethyllactenocin 4'-O-Alpha-Mycarosyltransferase (EC 2.4.1.-), encoded by ag:AAD41824.

Biosynthesis of unsaturated fatty acids
- 3-Oxostearoyl-CoA + NADPH + H+ <-> 3-Hydroxystearoyl-CoA + NADP in the cytosol. rxn07573 (EC 1.1.1.-), encoded by bhy:BHWA1_00910 or dwd:DSCW_59070 or cdc:CD196_2416 or dwd:DSCW_59060 or cdf:CD630_11820.

pyruvate fermentation to acetate and lactate I
- NAD + CoA + Pyruvate <-> NADH + CO2 + Acetyl-CoA in the cytosol. Pyruvate Dehydrogenase (EC 1.2.1.-, 1.2.1.M10, 1.2.4.1), encoded by cdf:CD630_00380 or cdc:CD196_0040 or lhf:JCM16775_0837 or smf:Smon_1218 or cdc:CD196_0669.

molybdenum cofactor biosynthesis
- Molybdopterin + ATP <-> 5'-O-{[({[(5aR,8R,9aR)-2-amino-4-oxo-6-sulfanyl-7-sulfido-3,5,5a,8,9a,10-hexahydro-4H-pyrano[3,2-g]pteridin-8-yl]methoxy}phosphinato)oxy]phosphinato}adenosine + PPi in the cytosol. ATP:molybdopterin adenylyltransferase (EC 2.7.7.75), encoded by pdc:CDIF630_01900 or psub:Pelsub_P1356.
- Molybdate + 5'-O-{[({[(5aR,8R,9aR)-2-amino-4-oxo-6-sulfanyl-7-sulfido-3,5,5a,8,9a,10-hexahydro-4H-pyrano[3,2-g]pteridin-8-yl]methoxy}phosphinato)oxy]phosphinato}adenosine + H+ <-> Mo-molybdopterin + H2O + AMP in the cytosol. Adenylyl-Molybdopterin:Molybdate Molybdate Transferase (Amp-Forming) (EC 2.10.1.1), encoded by iva:Isova_2221 or dde:Dde_3228 or cdf:CD630_10810 or vsa:VSAL_I1397 or aai:AARI_04680.

trehalose degradation I (low osmolarity)
- H2O + Trehalose 6-phosphate <-> beta-D-Glucose + beta-D-Glucose 6-phosphate in the cytosol. R06113 (EC 3.2.1.122, 3.2.1.93), encoded by cdf:CD630_08640 or cdf:CD630_30600 or elp:P12B_c3817 or csr:Cspa_c24090 or cdf:CD630_30910 or cdf:CD630_25090.

nylon-6 oligomer degradation
- N-(6-Aminohexanoyl)-6-aminohexanoate + H2O <-> 2 Epsilcapramine in the cytosol. N-(6-Aminohexanoyl)-6-aminohexanoate amidohydrolase (EC 3.5.1.46), encoded by arr:ARUE_c40930.

Fatty acid elongation
- Acetyl-CoA + Butyryl-CoA <-> 3-Oxohexanoyl-CoA + CoA in the cytosol. Acetyl-Coa C-Acyltransferase, Putative / 3-Ketoacyl-Coa Thiolase, Putative (EC 2.3.1.16, 2.3.1.9), encoded by cdf:CD630_29700 or cdf:CD630_10590 or cdf:CD630_26760.
- H2O + Palmitoyl-CoA -> CoA + H+ + Palmitate in the cytosol. Palmitoyl-Coa Deacylase (EC 3.1.2.2, 3.1.2.22), encoded by hhy:Halhy_3688.

superpathway of cytosolic glycolysis (plants), pyruvate dehydrogenase and TCA cycle
- NAD + CoA + 2-Oxoglutarate <-> NADH + CO2 + Succinyl-CoA in the cytosol. 2-Oxoglutarate dehydrogenase complex (EC 1.2.1.M9, 1.2.4.2, 1.8.1.4), encoded by cdc:CD196_0040 or cdc:CD196_0669.

Carbon fixation pathways in prokaryotes
- NAD + Succinate <-> NADH + H+ + Fumarate in the cytosol. Nadh-Dependent Fumarate Reductase (EC 1.3.1.6), encoded by aae:aq_835.
- Corrinoid + H+ + 5-Methyltetrahydrofolate <-> Methylcorrinoid + Tetrahydrofolate in the cytosol. 5-Methyltetrahydrofolate:Corrinoid Co-Methyltransferase (EC 2.1.1.-, 2.1.1.258, 2.3.1.169), encoded by cdf:CD630_07270.

Butirosin and neomycin biosynthesis
- NADPH + FMN + H+ <-> NADP + FMNH2 in the cytosol. FMN reductase (EC 1.5.1.-, 1.5.1.29, 1.5.1.38), encoded by snl:BJD96_01550 or mpi:Mpet_2012 or bay:RBAM_004110 or pyw:PYWP30_01528 or vne:CFK40_14795.
- NAD + FMNH2 <-> NADH + FMN + H+ in the cytosol. FMNH2:NAD+ oxidoreductase (EC 1.5.1.-, 1.5.1.29, 1.5.1.39), encoded by mpi:Mpet_2012 or bay:RBAM_004110.

Naphthalene degradation
- (2-Naphthyl)methanol + NAD <-> 2-Naphthaldehyde + NADH + H+ in the cytosol. Alcohol:Nad+ Oxidoreductase (EC 1.1.1.1), encoded by pdc:CDIF630_03291 or toc:Toce_0214 or pdc:CDIF630_03250 or cdf:CD630_03340 or pfu:PF0075.
- 1-Naphthalenemethanol + NAD <-> 1-Naphthaldehyde + NADH + H+ in the cytosol. 1-Hydroxymethylnaphthalene:Nad+ Oxidoreductase (EC 1.1.1.1), encoded by pdc:CDIF630_03291 or toc:Toce_0214 or pdc:CDIF630_03250 or cdf:CD630_03340 or pfu:PF0075.

Tropane, piperidine and pyridine alkaloid biosynthesis
- (E)-Cinnamoyl-CoA + PLCT <-> (R)-Phenyllactyl-CoA + (E)-Cinnamate + H+ in the cytosol. (E)-cinnamoyl-CoA:(R)-phenyllactate CoA-transferase (EC 2.8.3.17), encoded by cby:CLM_3725 or piv:NCTC13079_00074.

Metabolism of xenobiotics by cytochrome P450
- Chloral hydrate + NADH + H+ <-> Trichloroethanol + H2O + NAD in the cytosol. Trichloroethanol:NAD+ oxidoreductase (EC 1.1.1.1), encoded by toc:Toce_0214 or pfu:PF0075.

Retinol metabolism
- Retinol + NAD <-> Retinal + NADH + H+ in the cytosol. Retinol Dehydrogenase (EC 1.1.1.1, 1.1.1.105), encoded by toc:Toce_0214 or pfu:PF0075.

Carotenoid biosynthesis
- Lycopene -> gamma-Carotene in the cytosol. Lycopene Beta-Cyclase (EC 5.5.1.19), encoded by ava:Ava_4521.

acetyl-CoA fermentation to butanoate II
- 3-Hydroxybutanoyl-CoA + NADP <-> NADPH + H+ + Acetoacetyl-CoA in the cytosol. (S)-3-Hydroxybutanoyl-CoA:NADP+ oxidoreductase (EC 1.1.1.157, 1.1.1.36), encoded by cdf:CD630_10580.

citrate lyase activation
- Dephospho-CoA + ATP <-> 2'-(5''-triphosphoribosyl)-3'-dephospho-CoA + Adenine in the cytosol. Atp:3'-Dephospho-Coa 5-Triphosphoribosyltransferase (EC 2.4.2.52, 2.7.8.25), encoded by auh:AWM75_07060.

Aminoacyl-tRNA biosynthesis
- Glu-tRNA(Gln) + H2O + ATP + L-Glutamine <-> Gln-tRNA(Gln) + ADP + Phosphate + L-Glutamate + H+ in the cytosol. Glu-Trna(Gln):L-Glutamine Amido-Ligase(Adp-Forming) (EC 6.3.5.7), encoded by meth:MBMB1_0186.

N-Glycan biosynthesis
- GDP-mannose + Dolichyl phosphate + H+ <-> Dolichyl phosphate D-mannose + GDP in the cytosol. GDPmannose:dolichyl-phosphate O-beta-D-mannosyltransferase (EC 2.4.1.83), encoded by clg:Calag_0379 or hals:D7D81_14135.

glycerol degradation V
- Glycerone + Phosphoenolpyruvate -> Pyruvate + Glycerone-phosphate in the cytosol. Phosphoenolpyruvate:glycerone phosphotransferase (EC 2.7.1.121), encoded by aua:M673_19535 or mant:BHD05_11420 or alf:CFBP5473_16445.

Phosphonate and phosphinate metabolism
- Ciliatine + Pyruvate <-> Phosphonoacetaldehyde + L-Alanine in the cytosol. (2-Aminoethyl)phosphonate:pyruvate aminotransferase (EC 2.6.1.37), encoded by cdf:CD630_07400.
- Phosphonoacetaldehyde + H2O -> Phosphate + H+ + Acetaldehyde in the cytosol. 2-Phosphonoacetaldehyde phosphonohydrolase (EC 3.11.1.1), encoded by cdc:CD196_2693.

Glycosphingolipid biosynthesis - ganglio series
- GM2 + H2O <-> N-Acetyl-beta-D-galactosamine + GM3 in the cytosol. N-Acetyl-D-galactosaminyl-(N-acetylneuraminyl)-D-galactosyl-D- glucosylceramide N-acetylhexosaminohydrolase (EC 3.2.1.52), encoded by erm:EYR00_13265.

cyanate degradation
- H+ + H2CO3 <-> H2O + CO2 in the cytosol. Carbonic acid hydro-lyase (EC 4.2.1.1), encoded by aza:AZKH_0511 or cdf:CD630_22130.

Steroid degradation
- 1,4-Androstadiene-3,17-dione + NADH + O2 + H+ -> 9alpha-Hydroxyandrosta-1,4-diene-3,17-dione + H2O + NAD in the cytosol. Androsta-1,4-Diene-3,17-Dione,Nadh:Oxygen Oxidoreductase (9Alpha-Hydroxylating) (EC 1.14.13.142), encoded by gmr:GmarT_59890.

superpathway of (Kdo)2-lipid A biosynthesis
- D-Ribulose5-phosphate <-> D-Arabinose5-phosphate in the cytosol. D-Arabinose-5-Phosphate Aldose-Ketose-Isomerase (EC 5.3.1.13), encoded by cdc:CD196_3443.

Caprolactam degradation
- 2-Oxepanone + H2O -> 6-Hydroxyhexanoate + H+ in the cytosol. epsilon-Caprolactone lactonohydrolase (EC 3.1.1.-, 3.1.1.17), encoded by lmoi:VV02_16325 or kphy:AOZ06_24390.
- N-Cyclohexylformamide + H+ <-> Cyclohexyl isocyanide + H2O in the cytosol. N-cyclohexylformamide hydro-lyase (EC 4.2.1.103), encoded by ski:D7D50_04900.

Sphingolipid metabolism
- Sulfatide + H2O <-> Cerebroside + Sulfate + H+ in the cytosol. Sulfatide sulfohydrolase (EC 3.1.6.1, 3.1.6.8), encoded by vir:X953_15095.
- Cerebroside + 5-acetamido-3,5-dideoxy-D-glycero-beta-D-galacto-non-2-ulopyranosonate <-> GM4 + H2O in the cytosol. Acylneuraminyl hydrolase (EC 3.2.1.18), encoded by tpyo:X956_00875.

Steroid hormone biosynthesis
- Estrone 3-sulfate + H2O -> Estrone + Sulfate + H+ in the cytosol. Estrone 3-sulfate sulfohydrolase (EC 3.1.6.1, 3.1.6.2), encoded by vir:X953_15095.

Synthesis and degradation of ketone bodies
- (R)-3-Hydroxybutanoate + NAD <-> NADH + H+ + Acetoacetate in the cytosol. 3-Hydroxybutanoate:Nad+ Oxidoreductase, Glyoxysome (EC 1.1.1.30), encoded by cdf:CD630_26790.
- H2O + Acetyl-CoA + Acetoacetyl-CoA -> HMG-CoA + CoA + H+ in the cytosol. Acetyl-Coa:Acetoacetyl-Coa C-Acetyltransferase (Thioester-Hydrolysing, Carboxymethyl-Forming) (EC 2.3.3.10, 4.1.3.5), no gene assigned.

Arachidonic acid metabolism
- 15(S)-HPETE + 2 GSH -> 15(S)-HETE + H2O + Oxidized glutathione in the cytosol. Glutathione: 15-HPETE oxidoreductase (EC 1.11.1.9), encoded by hyh:D3Y59_01250.
- 5(S)-HPETE + 2 GSH -> 5-HETE + H2O + Oxidized glutathione in the cytosol. Glutathione: 5-HPETE oxidoreductase (EC 1.11.1.9), encoded by hyh:D3Y59_01250.

L-lysine biosynthesis I
- Pyruvate + L-Aspartate4-semialdehyde -> Dihydrodipicolinate + 2 H2O + H+ in the cytosol. L-Aspartate-4-Semialdehyde Hydro-Lyase (Adding Pyruvate And Cyclizing) (EC 4.2.1.52), no gene assigned.

assimilatory sulfate reduction II
- 6 Oxidized-ferredoxins + 3 H2O + H2S <-> 6 Reduced-ferredoxins + 6 H+ + Sulfite in the cytosol. SULFITE-REDUCTASE-FERREDOXIN-RXN (EC 1.8.7.1), no gene assigned.

ATP biosynthesis
- H2O [extracellular] + ATP [cytosol] + 3 H+ [extracellular] <-> ADP [cytosol] + Phosphate [cytosol] + 4 H+ [cytosol]. Coupling Factors (F0, F1 And Cf1) (EC 3.6.3.14, 7.1.2.2), no gene assigned.

4-aminophenol degradation
- H2O + H+ + p-Aminophenol <-> NH3 + Quinol in the cytosol. benzene-1,4-diol synthase (EC 3.5.4.-), no gene assigned.

L-methionine biosynthesis IV (archaea)
- 3 H+ + H2S + L-Aspartate4-semialdehyde + 2 Reduced-ferredoxins <-> H2O + Homocysteine + 2 Oxidized-ferredoxins in the cytosol. rxn41427_c (EC 2.8.1.m), no gene assigned.

poly(ribitol phosphate) wall teichoic acid biosynthesis I (B. subtilis)
- Undecaprenyl diphospho N-acetyl-glucosamine + UDP-N-acetyl-D-mannosamine <-> N-Acetyl-beta-D-mannosaminyl-1,4-N-acetyl-D- glucosaminyldiphosphoundecaprenol + UDP in the cytosol. Udp-N-Acetyl-D-Mannosamine:N-Acetyl-Beta-D-Glucosaminyldiphosphoundecaprenol Beta-1,4-N-Acetylmannosaminyltransferase (EC 2.4.1.187), no gene assigned.

nitrogen fixation I (ferredoxin)
- 16 H2O + 16 ATP + N2 + 8 Reduced-ferredoxins <-> 16 ADP + 16 Phosphate + 2 NH3 + 6 H+ + H2 + 8 Oxidized-ferredoxins in the cytosol. NITROGENASE-RXN (EC 1.18.6.1), no gene assigned.

iron reduction and absorption
- 2 Fe2+ [extracellular] <-> 2 Fe2+ [cytosol]. RXN-9458.ce, no gene assigned.

nitrate reduction I (denitrification)
- Nitrite [extracellular] + Nitrate [extracellular] <-> Nitrite [cytosol] + Nitrate [cytosol]. Trans-Rxn0-239.Cp, no gene assigned.

mevalonate pathway II (archaea)
- H+ + 5-phosphomevalonate -> H2O + CO2 + Isopentenyl phosphate in the cytosol. phosphomevalonate decarboxylase, no gene assigned.

hydrogen production I
- NAD + 2 H2 + 2 Oxidized-ferredoxins <-> NADH + 3 H+ + 2 Reduced-ferredoxins in the cytosol. bifurcating [FeFe] hydrogenase (EC 1.12.1.4), no gene assigned.